A KEGG organism pathway
Organism: Salmonella enterica subsp. enterica serovar Heidelberg CFSAN002069 (Prokaryotes > Bacteria > Enterobacteria > Salmonella)
The steps and any description are KEGG's general ones. This genome's genes are matched to them by orthology.
Only part of this genome's gene assignments is listed here.

## Genes
- sopB (CFSAN002069_03565): inositol phosphate phosphatase SopB [K13085; EC 3.1.3.78]
- CFSAN002069_17860: pathogenicity island 1 effector protein SipA [K13284]
- CFSAN002069_17845: pathogenicity island 1 effector protein SipB [K13285]
- CFSAN002069_17855: cell invasion protein SipD [K13287]
- CFSAN002069_03735: type III secretion protein SopE [K13741]
- CFSAN002069_22565: type III secretion protein SopE [K13741]

The pathway described above: Bacterial invasion of epithelial cells - Salmonella enterica subsp. enterica serovar Heidelberg CFSAN002069
KEGG pathway senh05100
Class: Human Diseases > Infectious disease: bacterial
